One subsystem of AGORA2 Stenotrophomonas maltophilia EPM1, a genome-scale metabolic model of Stenotrophomonas maltophilia EPM1, version 2.01: 3 reactions and 4 genes.

1. 3-Hydroxy-OPC4-CoA :NAD+ Oxidoreductase
   3-Hydroxy-OPC4-CoA + NAD+ <=> 3-Oxo-OPC4-CoA + H+ + NADH  (cytosol)
   Genes: WP_005414196.1 or EPM1_RS05220 or EPM1_RS11115 or EPM1_RS11590

2. 3-Hydroxy-OPC6-CoA:NAD+ Oxidoreductase
   3-Hydroxy-OPC6-CoA + NAD+ <=> 3-Oxo-OPC6-CoA + H+ + NADH  (cytosol)
   Genes: EPM1_RS05220 or WP_005414196.1 or EPM1_RS11590 or EPM1_RS11115

3. 3-Hydroxy-OPC8-CoA:NAD+ Oxidoreductase
   3-Hydroxy-OPC8-CoA + NAD+ <=> 3-Oxo-OPC8-CoA + H+ + NADH  (cytosol)
   Genes: EPM1_RS11115 or EPM1_RS11590 or WP_005414196.1 or EPM1_RS05220

Subsystem: Fatty acid biosynthesis